1249650.3 (emmamglass/Bacterial_Pathogens_GENRE_Database): Valine, leucine and isoleucine degradation
Organism: Ehrlichia chaffeensis str. West Paces
10 reactions and 4 genes.
The model file names no subsystems; reactions are grouped by the subsystem or pathway that their identifiers have in BiGG, VMH, KEGG or MetaCyc, so a group may be only a fragment of its pathway.
The model names genes by KEGG entries, such as echa:ECHHL_0422. These are probably homologs, not this organism's own genes.

- Propionyl-CoA + ATP + H2CO3 → D-methylmalonyl-CoA + ADP + Phosphate + H+ in the cytosol. Propionyl-Coa Carboxylase (EC 6.4.1.3), encoded by echa:ECHHL_0422 or ech:ECH_0599.
- Methacrylyl-CoA + H2O ⇌ (S)-3-Hydroxyisobutyryl-CoA in the cytosol. (S)-3-Hydroxyisobutyryl-CoA hydro-lyase (EC 4.2.1.17), encoded by dex:HWD60_13890.
- Dimethylacryloyl-CoA + H2O ⇌ 3-Hydroxyisovaleryl-CoA in the cytosol. Enoyl-Coa Hydratase, 3-Hydroxyisovaleryl-Coa Forming (EC 4.2.1.17), encoded by dex:HWD60_13890.
- 2-methyl-3-hydroxy-butyryl-CoA ⇌ Tiglyl-CoA + H2O in the cytosol. Unsaturated Acyl-Coa Hydratase (EC 4.2.1.17), encoded by dex:HWD60_13890.
- 4MOP + TPP + H+ ⇌ 3-Methyl-1-hydroxybutyl-TPP + CO2 in the cytosol. 3-methyl-2-oxobutanoate dehydrogenase, 4-Methyl-2-oxopentanoate transforming (EC 1.2.4.4), encoded by phm:PSMK_10410.
- Lipoamide + 3-Methyl-1-hydroxybutyl-TPP ⇌ S-(3-Methylbutanoyl)-dihydrolipoamide-E + TPP + H+ in the cytosol. rxn07433 (EC 1.2.4.4), encoded by phm:PSMK_10410.
- 2-Methyl-1-hydroxybutyl-TPP + Lipoamide ⇌ S-(2-Methylbutanoyl)-dihydrolipoamide-E + TPP + H+ in the cytosol. rxn07435 (EC 1.2.4.4), encoded by phm:PSMK_10410.
- 3MOP + TPP + H+ ⇌ CO2 + 2-Methyl-1-hydroxybutyl-TPP in the cytosol. 3-methyl-2-oxobutanoate dehydrogenase, 3-Methyl-2-oxopentanoate transforming (EC 1.2.4.4), encoded by phm:PSMK_10410.
- 2-Methyl-1-hydroxypropyl-TPP + Lipoamide ⇌ TPP + S-(2-Methylpropionyl)-dihydrolipoamide in the cytosol. 3-methyl-2-oxobutanoate dehydrogenase, 2-Methyl-1-hydroxypropyl-ThPP transforming (EC 1.2.4.4), encoded by phm:PSMK_10410.
- TPP + H+ + 3-Methyl-2-oxobutanoate ⇌ CO2 + 2-Methyl-1-hydroxypropyl-TPP in the cytosol. 3-methyl-2-oxobutanoate dehydrogenase (EC 1.2.4.4), encoded by phm:PSMK_10410.